ecModel_batch (SysBioChalmers/EnzymeConstrained_humanModels): Aminoacyl-tRNA biosynthesis
Organism: Homo sapiens
56 reactions and 38 genes.

reaction | equation | compartment | EC | gene rule | PMID
(arm) | ATP + tRNA(tyr) + tyrosine => pmet_HMR_5130 | cytosol | - | YARS1 or YARS2 | -
(No1) | pmet_HMR_5130 [cytosol] + 3.6075e-05 prot_P54577 [extracellular] => AMP [cytosol] + L-tyrosyl-tRNA(tyr) [cytosol] + PPi [cytosol] | several | - | YARS1 | -
(No2) | pmet_HMR_5130 [cytosol] + 3.6075e-05 prot_Q9Y2Z4 [extracellular] => AMP [cytosol] + L-tyrosyl-tRNA(tyr) [cytosol] + PPi [cytosol] | several | - | YARS2 | -
(arm) | alanine + ATP + tRNA(ala) => pmet_HMR_5131 | cytosol | - | AARS1 or AARS2 | -
(No1) | pmet_HMR_5131 [cytosol] + 2.3148e-06 prot_P49588 [extracellular] => AMP [cytosol] + L-alanyl-tRNA(ala) [cytosol] + PPi [cytosol] | several | - | AARS1 | -
(No2) | pmet_HMR_5131 [cytosol] + 2.3148e-06 prot_Q5JTZ9 [extracellular] => AMP [cytosol] + L-alanyl-tRNA(ala) [cytosol] + PPi [cytosol] | several | - | AARS2 | -
(arm) | arginine + ATP + tRNA(arg) => pmet_HMR_5132 | cytosol | - | RARS1 or RARS2 | -
(No1) | pmet_HMR_5132 [cytosol] + 1.7921e-05 prot_P54136 [extracellular] => AMP [cytosol] + L-arginyl-tRNA(arg) [cytosol] + PPi [cytosol] | several | - | RARS1 | -
(No2) | pmet_HMR_5132 [cytosol] + 1.7921e-05 prot_Q5T160 [extracellular] => AMP [cytosol] + L-arginyl-tRNA(arg) [cytosol] + PPi [cytosol] | several | - | RARS2 | -
(arm) | asparagine + ATP + tRNA(asn) => pmet_HMR_5133 | cytosol | - | NARS1 or NARS2 | -
(No1) | pmet_HMR_5133 [cytosol] + 2.7503e-05 prot_O43776 [extracellular] => AMP [cytosol] + L-asparaginyl-tRNA(asn) [cytosol] + PPi [cytosol] | several | - | NARS1 | -
(No2) | pmet_HMR_5133 [cytosol] + 2.7503e-05 prot_Q96I59 [extracellular] => AMP [cytosol] + L-asparaginyl-tRNA(asn) [cytosol] + PPi [cytosol] | several | - | NARS2 | -
(arm) | aspartate + ATP + tRNA(asp) => pmet_HMR_5134 | cytosol | - | DARS1 or DARS2 | -
(No1) | pmet_HMR_5134 [cytosol] + 4.1459e-05 prot_P14868 [extracellular] => AMP [cytosol] + L-aspartyl-tRNA(asp) [cytosol] + PPi [cytosol] | several | - | DARS1 | -
(No2) | pmet_HMR_5134 [cytosol] + 4.1459e-05 prot_Q6PI48 [extracellular] => AMP [cytosol] + L-aspartyl-tRNA(asp) [cytosol] + PPi [cytosol] | several | - | DARS2 | -
(arm) | ATP + cysteine + tRNA(cys) => pmet_HMR_5135 | cytosol | - | CARS1 or CARS2 | -
(No1) | pmet_HMR_5135 [cytosol] + 1.9562e-06 prot_P49589 [extracellular] => AMP [cytosol] + L-cysteinyl-tRNA(cys) [cytosol] + PPi [cytosol] | several | - | CARS1 | -
(No2) | pmet_HMR_5135 [cytosol] + 1.9562e-06 prot_Q9HA77 [extracellular] => AMP [cytosol] + L-cysteinyl-tRNA(cys) [cytosol] + PPi [cytosol] | several | - | CARS2 | -
(No1) | ATP [cytosol] + glutamine [cytosol] + tRNA(gln) [cytosol] + 9.9206e-05 prot_P47897 [extracellular] => AMP [cytosol] + L-glutaminyl-tRNA(gln) [cytosol] + PPi [cytosol] | several | - | QARS1 | -
(arm) | ATP + glutamate + tRNA(glu) => pmet_HMR_5137 | cytosol | - | EARS2 or EPRS1 | -
(No1) | pmet_HMR_5137 [cytosol] + 0.0002354 prot_Q5JPH6 [extracellular] => AMP [cytosol] + L-glutamyl-tRNA(glu) [cytosol] + PPi [cytosol] | several | - | EARS2 | -
(No2) | pmet_HMR_5137 [cytosol] + 3.4294e-06 prot_P07814 [extracellular] => AMP [cytosol] + L-glutamyl-tRNA(glu) [cytosol] + PPi [cytosol] | several | - | EPRS1 | -
(No1) | ATP [cytosol] + glycine [cytosol] + tRNA(gly) [cytosol] + 1.6693e-05 prot_P41250 [extracellular] => AMP [cytosol] + glycyl-tRNA(gly) [cytosol] + PPi [cytosol] | several | - | GARS1 | -
(arm) | ATP + histidine + tRNA(his) => pmet_HMR_5139 | cytosol | - | HARS2 or HARS1 | -
(No1) | pmet_HMR_5139 [cytosol] + 6.9444e-06 prot_P49590 [extracellular] => AMP [cytosol] + L-histidyl-tRNA(his) [cytosol] + PPi [cytosol] | several | - | HARS2 | -
(No2) | pmet_HMR_5139 [cytosol] + 6.9444e-06 prot_P12081 [extracellular] => AMP [cytosol] + L-histidyl-tRNA(his) [cytosol] + PPi [cytosol] | several | - | HARS1 | -
(arm) | ATP + isoleucine + tRNA(ile) => pmet_HMR_5140 | cytosol | - | IARS2 or IARS1 | -
(No1) | pmet_HMR_5140 [cytosol] + 2.6709e-06 prot_Q9NSE4 [extracellular] => AMP [cytosol] + L-isoleucyl-tRNA(ile) [cytosol] + PPi [cytosol] | several | - | IARS2 | -
(No2) | pmet_HMR_5140 [cytosol] + 2.6709e-06 prot_P41252 [extracellular] => AMP [cytosol] + L-isoleucyl-tRNA(ile) [cytosol] + PPi [cytosol] | several | - | IARS1 | -
(arm) | ATP + leucine + tRNA(leu) => pmet_HMR_5141 | cytosol | - | LARS2 or LARS1 | -
(No1) | pmet_HMR_5141 [cytosol] + 0.00034722 prot_Q15031 [extracellular] => AMP [cytosol] + L-leucyl-tRNA(leu) [cytosol] + PPi [cytosol] | several | - | LARS2 | -
(No2) | pmet_HMR_5141 [cytosol] + 0.00034722 prot_Q9P2J5 [extracellular] => AMP [cytosol] + L-leucyl-tRNA(leu) [cytosol] + PPi [cytosol] | several | - | LARS1 | -
(No1) | ATP [cytosol] + lysine [cytosol] + tRNA(lys) [cytosol] + 6.4901e-06 prot_Q15046 [extracellular] => AMP [cytosol] + L-lysyl-tRNA(lys) [cytosol] + PPi [cytosol] | several | - | KARS1 | -
(arm) | ATP + methionine + tRNA(met) => pmet_HMR_5143 | cytosol | - | MARS1 or MARS2 | -
(No1) | pmet_HMR_5143 [cytosol] + 0.0084175 prot_P56192 [extracellular] => AMP [cytosol] + L-methionyl-tRNA(met) [cytosol] + PPi [cytosol] | several | - | MARS1 | -
(No2) | pmet_HMR_5143 [cytosol] + 0.0084175 prot_Q96GW9 [extracellular] => AMP [cytosol] + L-methionyl-tRNA(met) [cytosol] + PPi [cytosol] | several | - | MARS2 | -
(arm) | ATP + phenylalanine + tRNA(phe) => pmet_HMR_5145 | cytosol | - | FARSB or FARS2 or FARSA | -
(No1) | pmet_HMR_5145 [cytosol] + 9.5785e-05 prot_Q9NSD9 [extracellular] => AMP [cytosol] + L-phenylalanyl-tRNA(phe) [cytosol] + PPi [cytosol] | several | - | FARSB | -
(No2) | pmet_HMR_5145 [cytosol] + 9.5785e-05 prot_O95363 [extracellular] => AMP [cytosol] + L-phenylalanyl-tRNA(phe) [cytosol] + PPi [cytosol] | several | - | FARS2 | -
(No3) | pmet_HMR_5145 [cytosol] + 9.5785e-05 prot_Q9Y285 [extracellular] => AMP [cytosol] + L-phenylalanyl-tRNA(phe) [cytosol] + PPi [cytosol] | several | - | FARSA | -
(arm) | ATP + proline + tRNA(pro) => pmet_HMR_5146 | cytosol | - | EPRS1 or PARS2 | -
(No1) | 3.4294e-06 prot_P07814 [extracellular] + pmet_HMR_5146 [cytosol] => AMP [cytosol] + L-prolyl-tRNA(pro) [cytosol] + PPi [cytosol] | several | - | EPRS1 | -
(No2) | pmet_HMR_5146 [cytosol] + 3.4294e-06 prot_Q7L3T8 [extracellular] => AMP [cytosol] + L-prolyl-tRNA(pro) [cytosol] + PPi [cytosol] | several | - | PARS2 | -
(arm) | ATP + serine + tRNA(ser) => pmet_HMR_5147 | cytosol | - | SARS1 or SARS2 | -
(No1) | pmet_HMR_5147 [cytosol] + 7.1225e-05 prot_P49591 [extracellular] => AMP [cytosol] + L-seryl-tRNA(ser) [cytosol] + PPi [cytosol] | several | - | SARS1 | -
(No2) | pmet_HMR_5147 [cytosol] + 7.1225e-05 prot_Q9NP81 [extracellular] => AMP [cytosol] + L-seryl-tRNA(ser) [cytosol] + PPi [cytosol] | several | - | SARS2 | -
(arm) | ATP + threonine + tRNA(thr) => pmet_HMR_5148 | cytosol | - | TARS1 or TARS2 or TARS3 | -
(No1) | pmet_HMR_5148 [cytosol] + 3.0864e-06 prot_P26639 [extracellular] => AMP [cytosol] + L-threonyl-tRNA(thr) [cytosol] + PPi [cytosol] | several | - | TARS1 | -
(No2) | pmet_HMR_5148 [cytosol] + 3.0864e-06 prot_Q9BW92 [extracellular] => AMP [cytosol] + L-threonyl-tRNA(thr) [cytosol] + PPi [cytosol] | several | - | TARS2 | -
(No3) | pmet_HMR_5148 [cytosol] + 3.0864e-06 prot_A2RTX5 [extracellular] => AMP [cytosol] + L-threonyl-tRNA(thr) [cytosol] + PPi [cytosol] | several | - | TARS3 | -
(arm) | ATP + tRNA(trp) + tryptophan => pmet_HMR_5149 | cytosol | - | WARS2 or WARS1 | -
(No1) | pmet_HMR_5149 [cytosol] + 0.00019841 prot_Q9UGM6 [extracellular] => AMP [cytosol] + L-tryptophanyl-tRNA(trp) [cytosol] + PPi [cytosol] | several | - | WARS2 | -
(No2) | pmet_HMR_5149 [cytosol] + 0.00019841 prot_P23381 [extracellular] => AMP [cytosol] + L-tryptophanyl-tRNA(trp) [cytosol] + PPi [cytosol] | several | - | WARS1 | -
(arm) | ATP + tRNA(val) + valine => pmet_HMR_5150 | cytosol | - | VARS2 or VARS1 | -
(No1) | pmet_HMR_5150 [cytosol] + 5.5556e-06 prot_Q5ST30 [extracellular] => AMP [cytosol] + L-valyl-tRNA(val) [cytosol] + PPi [cytosol] | several | - | VARS2 | -
(No2) | pmet_HMR_5150 [cytosol] + 5.5556e-06 prot_P26640 [extracellular] => AMP [cytosol] + L-valyl-tRNA(val) [cytosol] + PPi [cytosol] | several | - | VARS1 | -

Genes: YARS1, YARS2, AARS1, AARS2, RARS1, RARS2, NARS1, NARS2, DARS1, DARS2, CARS1, CARS2, QARS1, EARS2, EPRS1, GARS1, HARS2, HARS1, IARS2, IARS1, LARS2, LARS1, KARS1, MARS1, MARS2, FARSB, FARS2, FARSA, PARS2, SARS1, SARS2, TARS1, TARS2, TARS3, WARS2, WARS1, VARS2, VARS1